Glycine cleavage system (SMP0666928)

Organism: Pseudomonas aeruginosa
Category: Metabolite Pathway / Metabolic
Propagated by homology from SMP0389562

Description
The glycine cleavage system (GCS) in bacteria is a critical multienzyme complex responsible for the catabolism of glycine, playing an important role in one-carbon metabolism and energy production. This system consists of four protein components: P-protein (glycine decarboxylase), T-protein (aminomethyltransferase), H-protein (a lipoate-containing carrier protein), and L-protein (dihydrolipoamide dehydrogenase). The process begins with glycine binding to the P-protein, where it undergoes decarboxylation and deamination, releasing CO₂ and ammonia. The remaining methylamine group is transferred to the H-protein as a one-carbon unit, which is then passed to tetrahydrofolate (THF) by the T-protein, forming 5,10-methylene-THF, a key intermediate in one-carbon metabolism. The L-protein regenerates the oxidized form of the H-protein by transferring electrons to NAD⁺, forming NADH. This pathway allows bacteria to efficiently utilize glycine as a carbon and nitrogen source while contributing to cellular one-carbon pools necessary for nucleotide and amino acid biosynthesis. The glycine cleavage system is particularly important in organisms that grow on glycine or serine as their primary energy source and is tightly regulated to maintain metabolic balance and prevent glycine toxicity.